# De Novo Triacylglycerol Biosynthesis TG(21:0/a-17:0/a-25:0) (SMP0109642, PW110685)

Organism: Bos taurus
Category: Metabolite Pathway / Metabolic
Propagated by homology from SMP0035592

## Description
A triglyceride (TG, triacylglycerol, TAG, or triacylglyceride) is an ester derived from glycerol and three fatty acids. Triglycerides are the main constituents of body fat in humans and other animals, as well as vegetable fat. They are also present in the blood to enable the bidirectional transference of adipose fat and blood glucose from the liver, and are a major component of human skin oils (Wikipedia). De novo biosynthesis of triglycerides is also known as the phosphatidic acid pathway, and it is mainly associated with the liver and adipose tissue. All membrane-localized enzymes are coloured dark green in the image. First, dihydroxyacetone phosphate (or glycerone phosphate) from glycolysis is used by the cytosolic enzyme glycerol-3-phosphate dehydrogenase [NAD(+)] to synthesize sn-glycerol 3-phosphate. Second, the mitochondrial outer membrane enzyme glycerol-3-phosphate acyltransferase esterifies an acyl-group to the sn-1 position of sn-glycerol 3-phosphate to form 1-acyl-sn-glycerol 3-phosphate (lysophosphatidic acid or LPA). The next three steps are localized to the endoplasmic reticulum membrane. The enzyme 1-acyl-sn-glycerol-3-phosphate acyltransferase converts LPA into phosphatidic acid (1,2-diacyl-sn-glycerol 3-phosphate) by esterifying an acyl-group to the sn-2 position of the glycerol backbone. Next, magnesium-dependent phosphatidate phosphatase catalyzes the conversion of phosphatidic acid into diacylglycerol. Last, the enzyme diacylglycerol O-acyltransferase synthesizes triacylglycerol from diacylglycerol and a fatty acyl-CoA.

## Reactions
1. NADH + Dihydroxyacetone phosphate + Hydrogen Ion => NAD + Glycerol 3-phosphate; enzyme: Glycerol-3-phosphate dehydrogenase [NAD(+)], cytoplasmic (GPD1)
2. Heneicosanoyl-CoA + Glycerol 3-phosphate => Coenzyme A + LPA(21:0/0:0); enzyme: Dihydroxyacetone phosphate acyltransferase (GNPAT)
3. Transport: LPA(21:0/0:0) [Mitochondrial Outer Membrane] => LPA(21:0/0:0) [Endoplasmic Reticulum Membrane]
4. Anteisoheptadecanoyl-CoA + LPA(21:0/0:0) => Coenzyme A + PA(21:0/a-17:0); enzyme: 1-acyl-sn-glycerol-3-phosphate acyltransferase alpha (AGPAT1)
5. Water + PA(21:0/a-17:0) => DG(21:0/a-17:0/0:0) + Phosphate; enzyme: Lipin 1 (LPIN1)
6. DG(21:0/a-17:0/0:0) + Anteisopentacosanoyl-CoA => Coenzyme A + TG(21:0/a-17:0/a-25:0); enzyme: Diacylglycerol O-acyltransferase 1 (DGAT1)

## Linked pathways
Glycolysis via Dihydroxyacetone phosphate

## Proteins
Glycerol-3-phosphate dehydrogenase [NAD(+)], cytoplasmic (GPD1, Q5EA88); Dihydroxyacetone phosphate acyltransferase (GNPAT, A4IF87); Lipin 1 (LPIN1, E1BPE8); Diacylglycerol O-acyltransferase 1 (DGAT1, Q8MK44); 1-acyl-sn-glycerol-3-phosphate acyltransferase alpha (AGPAT1, Q95JH2)

## Metabolites
Anteisoheptadecanoyl-CoA; Anteisopentacosanoyl-CoA; Coenzyme A; DG(21:0/a-17:0/0:0); Dihydroxyacetone phosphate; Glycerol 3-phosphate; Heneicosanoyl-CoA; Hydrogen Ion; LPA(21:0/0:0); NAD; NADH; PA(21:0/a-17:0); Phosphate; TG(21:0/a-17:0/a-25:0); Water

## References
PMID 8944226, PMID 16305752, PMID 11860120, PMID 19393038, PMID 11827942, PMID 12077321